beta-(1,4)-mannan degradation in an organism or community that the file does not name
Subsystem of filtered-Reactions.tbl (DriesClose/Validation-PaRMMoSaHN), a genome-scale metabolic model of an organism or community that the file does not name. It holds 3 reactions and 2 genes.

- D-mannose-6-phosphate ⇌ D-fructose-6-phosphate in the cytosol. D-mannose-6-phosphate aldose-ketose-isomerase (EC 5.3.1.8), encoded by BCPNCO_14920. KEGG R00772; MetaNetX MNXR106679.
- D-mannose-6-phosphate ⇌ D-Mannose1-phosphate in the cytosol. D-Mannose 6-phosphate 1,6-phosphomutase (EC 5.4.2.8, 2.7.5.7), encoded by BCPNCO_11940. KEGG R01818; MetaNetX MNXR101729.
- D-mannose-6-phosphate ⇌ 6-O-phosphonato-beta-D-fructofuranose in the cytosol. D-mannose-6-phosphate aldose-ketose-isomerase (EC 5.3.1.8), encoded by BCPNCO_14920.